ethylene biosynthesis V (engineered) in an organism or community that the file does not name
Subsystem of output_pathwaytools_HS (PaulineGHG/aucomana), a genome-scale metabolic model of an organism or community that the file does not name. It holds 7 reactions and 8 genes.

1. phosphopyruvate hydratase (2PGADEHYDRAT-RXN)
   2-phospho-D-glycerate <=> H2O + phosphoenolpyruvate  (cytosol)
   Genes: CP000802_1_2914

2. phosphoenolpyruvate carboxylase (PEPCARBOX-RXN)
   phosphoenolpyruvate + hydrogencarbonate => phosphate + oxaloacetate  (cytosol)
   Genes: CP000802_1_4189

3. citrate (Si)-synthase (CITSYN-RXN)
   acetyl-CoA + H2O + oxaloacetate => citrate + CoA + H+  (cytosol)
   Genes: CP000802_1_0766

4. aconitate hydratase 1 (ACONITATEDEHYDR-RXN)
   citrate <=> cis-aconitate + H2O  (cytosol)
   Genes: (CP000802_1_0122) or (CP000802_1_1380)

5. cis-aconitate hydratase (ACONITATEHYDR-RXN)
   cis-aconitate + H2O <=> D-threo-isocitrate  (cytosol)
   Genes: (CP000802_1_0122) or (CP000802_1_1380)

6. isocitrate dehydrogenase, NADP-dependent (ISOCITDEH-RXN)
   D-threo-isocitrate + NADP+ <=> 2-oxoglutarate + CO2 + NADPH  (cytosol)
   Genes: CP000802_1_1251

7. 2,3-bisphosphoglycerate-independent phosphoglycerate mutase (3PGAREARR-RXN)
   2-phospho-D-glycerate <=> 3-phospho-D-glycerate  (cytosol)
   Genes: (CP000802_1_3826) or (CP000802_1_0806)

Genes: CP000802_1_2914, CP000802_1_3826, CP000802_1_0806, CP000802_1_0122, CP000802_1_1380, CP000802_1_0766, CP000802_1_1251, CP000802_1_4189